Cardiolipin Biosynthesis CL(i-13:0/16:0/20:0/a-25:0) (SMP0315422)

Organism: Mus musculus
Category: Metabolite Pathway / Metabolic

Description
Cardiolipin (CL) is an important component of the inner mitochondrial membrane where it constitutes about 20% of the total lipid composition. It is essential for the optimal function of numerous enzymes that are involved in mitochondrial energy metabolism (Wikipedia). Cardiolipin biosynthesis occurs mainly in the mitochondria, but there also exists an alternative synthesis route for CDP-diacylglycerol that takes place in the endoplasmic reticulum. This second route may supplement this pathway. All membrane-localized enzymes are coloured dark green in the image. First, dihydroxyacetone phosphate (or glycerone phosphate) from glycolysis is used by the cytosolic enzyme glycerol-3-phosphate dehydrogenase [NAD(+)] to synthesize sn-glycerol 3-phosphate. Second, the mitochondrial outer membrane enzyme glycerol-3-phosphate acyltransferase esterifies an acyl-group to the sn-1 position of sn-glycerol 3-phosphate to form 1-acyl-sn-glycerol 3-phosphate (lysophosphatidic acid or LPA). Third, the enzyme 1-acyl-sn-glycerol-3-phosphate acyltransferase converts LPA into phosphatidic acid (PA or 1,2-diacyl-sn-glycerol 3-phosphate) by esterifying an acyl-group to the sn-2 position of the glycerol backbone. PA is then transferred to the inner mitochondrial membrane to continue cardiolipin synthesis. Fourth, magnesium-dependent phosphatidate cytidylyltransferase catalyzes the conversion of PA into CDP-diacylglycerol. Fifth, CDP-diacylglycerol--glycerol-3-phosphate 3-phosphatidyltransferase synthesizes phosphatidylglycerophosphate (PGP). Sixth, phosphatidylglycerophosphatase and protein-tyrosine phosphatase dephosphorylates PGP to form phosphatidylglycerol (PG). Last, cardiolipin synthase catalyzes the synthesis of cardiolipin by transferring a phosphatidyl group from a second CDP-diacylglycerol to PG. It requires a divalent metal cation cofactor.

Proteins
Glycerol-3-phosphate dehydrogenase [NAD(+)], cytoplasmic (Gpd1, P13707); Glycerol-3-phosphate dehydrogenase [NAD(+)], cytoplasmic (Gpd1, Q5DTS5); 1-Acyl-sn-glycerol-3-phosphate acyltransferase epsilon (Agpat5, Q9D1E8); 1-acyl-sn-glycerol-3-phosphate acyltransferase epsilon (Agpat5, Q8CGN6); Phosphatidate cytidylyltransferase 2 (Cds2, Q99L43); Phosphatidate cytidylyltransferase 2 (Cds2, Q6NSU1); CDP-diacylglycerol--glycerol-3-phosphate 3-phosphatidyltransferase, mitochondrial (Pgs1, Q8BHF7); CDP-diacylglycerol--glycerol-3-phosphate 3-phosphatidyltransferase, mitochondrial (Pgs1, Q8R4R7); Phosphatidylglycerophosphatase and protein-tyrosine phosphatase 1 (Ptpmt1, Q66GT5); Phosphatidylglycerophosphatase and protein-tyrosine phosphatase 1 (Ptpmt1, Q9D622); Glycerol-3-phosphate acyltransferase; Cardiolipin synthase

Genes in the diagram
Gpam, Crls1

Metabolites
Coenzyme A; Cytidine monophosphate; Cytidine triphosphate; Dihydroxyacetone phosphate; Glycerol 3-phosphate; Hydrogen Ion; Isotridecanoyl-CoA; LysoPA(i-13:0/0:0); NAD; NADH; PG(16:0/16:0); Phosphate; Pyrophosphate; Water

Reactions among these elements
1. Dihydroxyacetone phosphate + NADH => Glycerol 3-phosphate + NAD; catalyst: Glycerol-3-phosphate dehydrogenase [NAD(+)], cytoplasmic (Gpd1)
2. Isotridecanoyl-CoA + Glycerol 3-phosphate => Coenzyme A + LysoPA(i-13:0/0:0); catalyst: Glycerol-3-phosphate acyltransferase

References
PMID 3027100, PMID 3755721, PMID 3015943, PMID 1721057, PMID 16682971, PMID 16141072